AGORA2 Enterobacter cloacae subsp cloacae GS1: Valine, leucine, and isoleucine metabolism
Organism: Enterobacter cloacae subsp cloacae GS1
26 reactions and 35 genes.

1. acyl-CoA dehydrogenase (Isobutiryl-CoA), EC 1.3.8.1
   2 isobutyryl-CoA(4-) + O2 → 2 2-Methylprop-2-enoyl-CoA + 2 H2O  (cytosol)
   Genes: PGS1_22576
   MetaNetX MNXR428

2. dihydroxy-acid dehydratase (2,3-dihydroxy-3-methylbutanoate), EC 4.2.1.9
   (R)-2,3-Dihydroxy-3-methylbutanoate → 3-methyl-2-oxobutanoate + H2O  (cytosol)
   Genes: 1177927.3.2606.peg or 1177927.3.2607.peg or 1177927.3.4288.peg
   MetaNetX MNXR68691

3. 3-methyl-2-oxobutanoate synthase, EC 2.3.3.13, 4.1.3.12
   3-Carboxy-3-hydroxy-4-methylpentanoate + CoA + H+ ⇌ 3-methyl-2-oxobutanoate + Acetyl-CoA + H2O  (cytosol)
   Genes: 1177927.3.263.peg or 1177927.3.3853.peg
   MetaNetX MNXR3135

4. Valine Transaminase, EC 2.6.1.42, 2.6.1.6
   2-Oxoglutarate + L-valine ⇌ 3-methyl-2-oxobutanoate + L-glutamate  (cytosol)
   Genes: 1177927.3.2609_18.peg
   KEGG R01214; MetaNetX MNXR96230

5. Valine-pyruvate aminotransferase, reversible, EC 2.6.1.66
   Pyruvate + L-valine ⇌ 3-methyl-2-oxobutanoate + L-alanine  (cytosol)
   Genes: 1177927.3.2566.peg
   MetaNetX MNXR5342

6. Isoleucine Transaminase, EC 2.6.1.42
   2-Oxoglutarate + L-isoleucine ⇌ 3-methyl-2-oxopentanoate + L-glutamate  (cytosol)
   Genes: 1177927.3.2609_18.peg
   Rhea 24804; KEGG R02199; MetaNetX MNXR96228

7. 2-oxoisovalerate dehydrogenase (acylating; 3-methyl-2-oxopentanoate), EC 1.2.1.25
   3-methyl-2-oxopentanoate + CoA + NAD+ → 2-methylbutanoyl-CoA(4-) + CO2 + NADH  (cytosol)
   MetaNetX MNXR79602

8. (S)-2-methylbutanoyl-CoA:oxygen 2,3-oxidoreductase, EC 1.3.8.1
   2 2-methylbutanoyl-CoA(4-) + O2 → 2 2-methylcrotonoyl-CoA(4-) + 2 H2O  (cytosol)
   Genes: PGS1_22576
   MetaNetX MNXR79601

9. Leucine Transaminase, EC 2.6.1.42, 2.6.1.6, 2.6.1.67
   2-Oxoglutarate + L-leucine ⇌ 4-methyl-2-oxopentanoate + L-glutamate  (cytosol)
   Genes: 1177927.3.2609_18.peg
   Rhea 18324; KEGG R01090; MetaNetX MNXR96229

10. 2-oxoisovalerate dehydrogenase (acylating; 4-methyl-2-oxopentaoate), EC 1.2.1.25
   4-methyl-2-oxopentanoate + CoA + NAD+ ⇌ CO2 + Isovaleryl-CoA + NADH  (cytosol)
   MetaNetX MNXR3955

11. 3 hydroxyisobutyrate dehydrogenase, EC 1.1.1.31
   3-hydroxy-2-methylpropanoate + NAD+ → 2-methyl-3-oxopropanoate + H+ + NADH  (cytosol)
   Genes: PGS1_12927 or PGS1_12932 or PGS1_16966 or PGS1_12907
   MetaNetX MNXR2960

12. (2R,3S)-3-methylmalate:NAD+ oxidoreductase
   D-erythro-3-Methylmalate + NAD+ → 2-Oxobutanoate + CO2 + NADH  (cytosol)
   Genes: 1177927.3.264.peg

13. (S)-2-Aceto-2-hydroxybutanoate pyruvate-lyase (carboxylating), EC 2.2.1.6
   2-Oxobutanoate + Hydroxy ethyl Thiamin diphosphate ⇌ (S)-2-Aceto-2-hydroxybutanoate + Thiamine diphosphate  (cytosol)
   Genes: 1177927.3.260_7.peg or 1177927.3.261_6.peg or 1177927.3.2610_7.peg or 1177927.3.2611_6.peg or 1177927.3.3179_7.peg or 1177927.3.3180_6.peg
   MetaNetX MNXR79679

14. ketol-acid reductoisomerase (2-Acetolactate), EC 1.1.1.86
   (S)-2-Aceto-2-hydroxybutanoate + H+ + NADPH ⇌ (R)-2,3-Dihydroxy-3-methylpentanoate + NADP+  (cytosol)
   Genes: 1177927.3.2601.peg or 1177927.3.2602.peg

15. Dihydroxy-acid dehydratase (2,3-dihydroxy-3-methylpentanoate), EC 4.2.1.9
   (R)-2,3-Dihydroxy-3-methylpentanoate → 3-methyl-2-oxopentanoate + H2O  (cytosol)
   Genes: 1177927.3.2606.peg or 1177927.3.2607.peg or 1177927.3.4288.peg
   MetaNetX MNXR79704

16. pyruvatethiamin diphosphate acetaldehydetransferase, EC 2.2.1.6
   H+ + Pyruvate + Thiamine diphosphate → CO2 + Hydroxy ethyl Thiamin diphosphate  (cytosol)
   Genes: PGS1_16901 or ((PGS1_13282 or PGS1_01317 or PGS1_16135) and (PGS1_01312 or PGS1_13277 or PGS1_16130)) or PGS1_08825 or PGS1_01137
   MetaNetX MNXR73600

17. 2-Acetolactate pyruvate-lyase (carboxylating), EC 2.2.1.6
   (S)-2-Acetolactate + Thiamine diphosphate ⇌ Hydroxy ethyl Thiamin diphosphate + Pyruvate  (cytosol)
   Genes: 1177927.3.260_7.peg or 1177927.3.261_6.peg or 1177927.3.2610_7.peg or 1177927.3.2611_6.peg or 1177927.3.3179_7.peg or 1177927.3.3180_6.peg
   MetaNetX MNXR70454

18. Lipoamide synthase, EC 1.2.4.1
   S-Acetyldihydrolipoamide + Thiamine diphosphate → Hydroxy ethyl Thiamin diphosphate + lipoamide  (cytosol)
   Genes: PGS1_01137
   MetaNetX MNXR79609

19. 3-isopropylmalate dehydrogenase (EC 1.1.1.85)
   3-Carboxy-2-hydroxy-4-methylpentanoate + NAD+ ⇌ 3-Carboxy-4-methyl-2-oxopentanoate + H+ + NADH  (cytosol)
   Genes: 1177927.3.264.peg
   MetaNetX MNXR3132

20. 2-Oxo-4-methyl-3-carboxypentanoate decarboxylation, EC 1.1.1.85
   3-Carboxy-4-methyl-2-oxopentanoate + H+ → 4-methyl-2-oxopentanoate + CO2  (cytosol)
   MetaNetX MNXR3962

21. 3-isopropylmalate dehydratase, EC 4.2.1.33
   3-Carboxy-2-hydroxy-4-methylpentanoate ⇌ 2-Isopropylmaleate + H2O  (cytosol)
   Genes: 1177927.3.265_15.peg or 1177927.3.266_16.peg
   MetaNetX MNXR3134

22. 2-isopropylmalate hydratase, EC 4.2.1.33
   2-Isopropylmaleate + H2O ⇌ 3-Carboxy-3-hydroxy-4-methylpentanoate  (cytosol)
   Genes: 1177927.3.265_15.peg or 1177927.3.266_16.peg
   MetaNetX MNXR3133

23. ketol-acid reductoisomerase (2,3-dihydroxy-3-methylbutanoate), EC 1.1.1.86
   (R)-2,3-Dihydroxy-3-methylbutanoate + NADP+ ⇌ (S)-2-Acetolactate + H+ + NADPH  (cytosol)
   Genes: 1177927.3.2601.peg or 1177927.3.2602.peg
   MetaNetX MNXR69294

24. (S)-2-Acetolactate isomerase, EC 5.4.99.3, 1.1.1.86
   (S)-2-Acetolactate ⇌ 2-Oxo-3-hydroxyisovalerate  (cytosol)
   Genes: 1177927.3.2601.peg or 1177927.3.2602.peg
   MetaNetX MNXR74397

25. ketol-acid reductoisomerase (2,3-dihydroxy-3-methylbutanoate), EC 1.1.1.86
   (R)-2,3-Dihydroxy-3-methylbutanoate + NADP+ ⇌ 2-Oxo-3-hydroxyisovalerate + H+ + NADPH  (cytosol)
   Genes: 1177927.3.2601.peg or 1177927.3.2602.peg
   MetaNetX MNXR74267

26. 2-Methylacetyl-CoA thiolase, EC 2.3.1.16
   2-methylacetoacetyl-CoA(4-) + CoA → Acetyl-CoA + Propanoyl-CoA  (cytosol)
   Genes: PGS1_16961 or PGS1_21516 or PGS1_12937
   MetaNetX MNXR342

Genes: 1177927.3.263.peg, 1177927.3.3853.peg, 1177927.3.260_7.peg, 1177927.3.261_6.peg, 1177927.3.2610_7.peg, 1177927.3.2611_6.peg, 1177927.3.3179_7.peg, 1177927.3.3180_6.peg, PGS1_16901, PGS1_13282, PGS1_01317, PGS1_16135, PGS1_01312, PGS1_13277, PGS1_16130, PGS1_08825, PGS1_01137, PGS1_22576, 1177927.3.2601.peg, 1177927.3.2602.peg, 1177927.3.2606.peg, 1177927.3.2607.peg, 1177927.3.4288.peg, PGS1_12927, PGS1_12932, PGS1_16966, PGS1_12907, 1177927.3.2609_18.peg, 1177927.3.264.peg, 1177927.3.265_15.peg, 1177927.3.266_16.peg, PGS1_16961, PGS1_21516, PGS1_12937, 1177927.3.2566.peg